Valine, leucine, and isoleucine metabolism in Escherichia coli (genome 562.58367)
Subsystem of BiGGr 562_58367, a genome-scale metabolic model of Escherichia coli (genome 562.58367). It holds 16 reactions and 16 genes.
The model file names no subsystems; reactions are grouped by the subsystem or pathway that their identifiers have in BiGG, VMH, KEGG or MetaCyc, so a group may be only a fragment of its pathway.

reaction | equation | compartment | EC | gene rule | PMID
IPMD: 3-isopropylmalate dehydrogenase | (2R,3S)-3-isopropylmalate(2-) + NAD(1-) -> (2S)-2-isopropyl-3-oxosuccinate(2-) + hydron + NADH(2-) | cytosol | 1.1.1.85 | LNFEKHMA_03403 or LNFEKHMA_00700 | -
OMCDC: 2-Oxo-4-methyl-3-carboxypentanoate decarboxylation | (2S)-2-isopropyl-3-oxosuccinate(2-) + hydron -> 4-methyl-2-oxopentanoate + CO2 | cytosol | 1.1.1.85 | none (spontaneous) | -
LEUTAi: leucine transaminase (irreversible) | 4-methyl-2-oxopentanoate + L-glutamate(1-) -> 2-oxoglutarate(2-) + L-leucine zwitterion | cytosol | 2.6.1.42, 2.6.1.6, 2.6.1.67 | LNFEKHMA_02901 or LNFEKHMA_02610 | -
ILETA: isoleucine transaminase | 2-oxoglutarate(2-) + L-isoleucine zwitterion <-> (S)-3-methyl-2-oxovalerate + L-glutamate(1-) | cytosol | 2.6.1.42 | LNFEKHMA_02901 | -
VALTA: valine transaminase | 2-oxoglutarate(2-) + L-valine zwitterion <-> 3-methyl-2-oxobutanoate + L-glutamate(1-) | cytosol | 2.6.1.42, 2.6.1.6 | LNFEKHMA_02901 | -
IPPS: 2-isopropylmalate synthase | 3-methyl-2-oxobutanoate + acetyl-CoA(4-) + H2O -> (2S)-2-isopropylmalate(2-) + coenzyme A(4-) + hydron | cytosol | 2.3.3.13 | LNFEKHMA_03404 | -
IPPMIb: 2-isopropylmalate hydratase | 2-isopropylmaleate(2-) + H2O <-> (2S)-2-isopropylmalate(2-) | cytosol | 4.2.1.33 | LNFEKHMA_03401 and LNFEKHMA_03402 | -
ACHBS: 2-aceto-2-hydroxybutanoate synthase | 2-oxobutanoate + hydron + pyruvate -> (S)-2-acetyl-2-hydroxybutanoate + CO2 | cytosol | 2.2.1.6 | (LNFEKHMA_03000 and LNFEKHMA_02999) or (LNFEKHMA_03406 and LNFEKHMA_03407) | -
KARA2: ketol-acid reductoisomerase (2-Acetolactate) | (S)-2-acetyl-2-hydroxybutanoate + hydron + NADPH(4-) <-> (2R,3R)-2,3-dihydroxy-3-methylpentanoate + NADP(3-) | cytosol | 1.1.1.86 | LNFEKHMA_02897 | -
DHAD2: Dihydroxy-acid dehydratase (2,3-dihydroxy-3-methylpentanoate) | (2R,3R)-2,3-dihydroxy-3-methylpentanoate -> (S)-3-methyl-2-oxovalerate + H2O | cytosol | 4.2.1.9 | LNFEKHMA_02900 | -
KARA1: ketol-acid reductoisomerase (2,3-dihydroxy-3-methylbutanoate) | (R)-2,3-dihydroxy-3-methylbutanoate + NADP(3-) <-> (2S)-2-hydroxy-2-methyl-3-oxobutanoate + hydron + NADPH(4-) | cytosol | 1.1.1.383, 1.1.1.86 | LNFEKHMA_02897 | -
ACLS: acetolactate synthase | hydron + 2 pyruvate -> (2S)-2-hydroxy-2-methyl-3-oxobutanoate + CO2 | cytosol | 2.2.1.6 | (LNFEKHMA_03406 and LNFEKHMA_03407) or (LNFEKHMA_03000 and LNFEKHMA_02999) | -
VPAMTr: Valine-pyruvate aminotransferase | 3-methyl-2-oxobutanoate + L-alanine <-> pyruvate + L-valine zwitterion | cytosol | 2.6.1.66 | LNFEKHMA_03102 | -
DHAD1: dihydroxy-acid dehydratase (2,3-dihydroxy-3-methylbutanoate) | (R)-2,3-dihydroxy-3-methylbutanoate -> 3-methyl-2-oxobutanoate + H2O | cytosol | 4.2.1.9 | LNFEKHMA_02900 | -
IPPMIa: 3-isopropylmalate dehydratase | (2R,3S)-3-isopropylmalate(2-) <-> 2-isopropylmaleate(2-) + H2O | cytosol | 4.2.1.33 | LNFEKHMA_03401 and LNFEKHMA_03402 | -
THRD_L: L-threonine deaminase | L-threonine zwitterion -> 2-oxobutanoate + ammonium | cytosol | 4.3.1.19 | LNFEKHMA_02899 or LNFEKHMA_02022 | -

Genes: LNFEKHMA_02901, LNFEKHMA_03401, LNFEKHMA_03402, LNFEKHMA_03000, LNFEKHMA_02999, LNFEKHMA_03406, LNFEKHMA_03407, LNFEKHMA_02900, LNFEKHMA_02610, LNFEKHMA_03403, LNFEKHMA_00700, LNFEKHMA_02897, LNFEKHMA_03404, LNFEKHMA_02899, LNFEKHMA_02022, LNFEKHMA_03102